AGORA2 Escherichia coli DEC2A: Fructose and mannose metabolism
Organism: Escherichia coli DEC2A
30 reactions and 61 genes.

- D-Allose + ATP <=> ADP + D-Allose 6-phosphate + H+ in the cytosol. ATP:D-allose 6-phosphotransferase, encoded by WP_000291307.1.
- beta-D-Fructose 2-phosphate + H2O <=> D-Fructose + H+ + phosphate in the cytosol. D-Fructose 2-phosphate phosphatase, encoded by WP_001298457.1.
- ATP + D-Fructose => ADP + D-Fructose 6-phosphate + H+ in the cytosol. Hexokinase (D-Fructose:ATP) (EC 2.7.1.1, 2.7.1.4), no gene assigned.
- ADP + D-Fructose 6-phosphate <=> AMP + D-Fructose 1,6-bisphosphate + H+ in the cytosol. ADP:D-fructose-6-phosphate 1-phosphotransferase, encoded by BD68_RS02950 or WP_000285497.1 or BD68_RS21050 or WP_001339851.1.
- D-Mannitol 1-phosphate + NAD+ <=> D-Fructose 6-phosphate + H+ + NADH in the cytosol. mannitol-1-phosphate 5-dehydrogenase (EC 1.1.1.17), encoded by (BD68_RS03910 or WP_000645407.1) or (WP_000645407.1 or BD68_RS03910).
- D-Mannose 6-phosphate <=> D-Fructose 6-phosphate in the cytosol. Mannose-6-Phosphate Isomerase (EC 5.3.1.8), encoded by BD68_RS11325 or BD68_RS13610 or WP_001170687.1 or WP_000546433.1.
- NAD+ + D-Sorbitol 6-phosphate <=> D-Fructose 6-phosphate + H+ + NADH in the cytosol. sorbitol-6-phosphate dehydrogenase (EC 1.1.1.140), encoded by BD68_RS01490 or BD68_RS01490.
- ATP + D-Fructose => ADP + D-Fructose 1-phosphate + H+ in the cytosol. Ketohexokinase (EC 2.7.1.3), encoded by BD68_RS01750.
- D-Fructose 1-phosphate <=> Dihydroxyacetone phosphate + D-Glyceraldehyde in the cytosol. D-Fructose 1-Phosphate D-Glyceraldehyde-3-Phosphate-Lyase (EC 4.1.2.13), encoded by BD68_RS07655 or WP_000440775.1.
- L-Fuculose 1-phosphate <=> Dihydroxyacetone phosphate + (S)-lactaldehyde in the cytosol. L-fuculose 1-phosphate aldolase (EC 4.1.2.17), encoded by BD68_RS08170 or BD68_RS06050.
- L-Rhamnulose 1-phosphate <=> Dihydroxyacetone phosphate + (S)-lactaldehyde in the cytosol. Rhamnulose-1-phosphate aldolase (EC 4.1.2.19), encoded by WP_001179755.1 or BD68_RS02145.
- ATP + D-Glyceraldehyde => ADP + Glyceraldehyde 3-phosphate + H+ in the cytosol. Triokinase (EC 2.7.1.28), encoded by WP_001339221.1 or BD68_RS18745.
- D-Mannitol + NAD+ <=> D-Fructose + H+ + NADH in the cytosol. D-mannitol dehydrogenase (EC 1.1.1.67, 1.1.1.11), encoded by BD68_RS11135.
- D-glucose <=> D-Fructose in the cytosol. xylose isomerase (EC 5.3.1.5), encoded by (BD68_RS04050 or WP_001149592.1) or (BD68_RS01465 or WP_000789981.1).
- ATP + Erythritol <=> ADP + D-Erythritol 4-phosphate in the cytosol. ATP:erythritol 4-phosphotransferase, encoded by BD68_RS02020 or WP_029594304.1.
- beta-D-fructofuranose 2,6-bisphosphate(4-) + H2O => D-Fructose 6-phosphate + phosphate in the cytosol. Fructose-2, 6-Bisphosphate 2-Phosphatase (EC 3.1.3.46), encoded by BD68_RS01940 or BD68_RS01955 or BD68_RS18910 or BD68_RS01950.
- L-fucose <=> L-fuculose in the cytosol. L-fucose isomerase (EC 5.3.1.25), encoded by WP_000724164.1 or BD68_RS08160.
- ATP + L-fuculose => ADP + L-Fuculose 1-phosphate + H+ in the cytosol. L-fuculokinase (EC 2.7.1.51), encoded by (BD68_RS08155 or WP_000808354.1) or WP_001171665.1.
- ATP + L-fucose => ADP + L-Fucose 1-phosphate + H+ in the cytosol. Fucokinase (EC 2.7.1.52), encoded by WP_000091263.1 or BD68_RS10635.
- ATP + D-Mannose => ADP + H+ + D-Mannose 6-phosphate in the cytosol. Hexokinase (D-Mannose:ATP) (EC 2.7.1.1, 2.7.1.7), no gene assigned.
- D-Mannose 1-phosphate <=> D-Mannose 6-phosphate in the cytosol. Phosphomannomutase (EC 5.4.2.8), encoded by BD68_RS22510.
- GDP + H+ + D-Mannose 1-phosphate => GDP-alpha-D-mannose(2-) + phosphate in the cytosol. Mannose-1-Phosphate Guanylyltransferase (GDP) (EC 2.7.7.22), encoded by (BD68_RS11325 or BD68_RS28090) or (BD68_RS11325 or BD68_RS28090).
- GDP-alpha-D-mannose(2-) => GDP-4-dehydro-6-deoxy-alpha-D-mannose(2-) + H2O in the cytosol. GDP-D-Mannose Dehydratase (EC 4.2.1.47), encoded by WP_000048190.1 or WP_024183167.1 or BD68_RS11310 or BD68_RS11365.
- GDP-4-dehydro-6-deoxy-alpha-D-mannose(2-) + H+ + NADPH => GDP-L-fucose(2-) + NADP+ in the cytosol. GDP-L-Fucose Synthase (EC 1.1.1.271), encoded by (BD68_RS11315 or BD68_RS11390) or WP_000043615.1.
- H2O + mannotriose (beta-1,4) <=> D-Galactose + Melibiose in the cytosol. Alpha-galactosidase (EC 3.2.1.22), encoded by BD68_RS00700.
- H2O + D-Mannitol 1-phosphate => D-Mannitol + phosphate in the cytosol. mannitol 1 phosphatase, encoded by BD68_RS16465.
- L-Rhamnose <=> L-Rhamnulose in the cytosol. L-rhamnose isomerase (EC 5.3.1.14), encoded by (WP_001409619.1 or BD68_RS02140) or (BD68_RS02140 or WP_001409619.1).
- ATP + L-Rhamnulose => ADP + H+ + L-Rhamnulose 1-phosphate in the cytosol. rhamnulokinase (EC 2.7.1.5), encoded by WP_000144097.1 or BD68_RS02135.
- H2O + NAD+ + Salicylaldehyde <=> 2 H+ + NADH + Salicylic acid, o-Hydroxybenzoic acid in the cytosol. salicylaldehyde:NAD+ oxidoreductase, encoded by WP_001289165.1 or WP_000799949.1 or BD68_RS04735.
- NADPH + L-Sorbose 1-phosphate <=> NADP+ + D-Sorbitol 6-phosphate in the cytosol. L-sorbose 1-phosphate reductase (EC 1.1.1.-), encoded by WP_000853194.1 or WP_000858533.1 or BD68_RS01515.

Genes: WP_000291307.1, BD68_RS02950, WP_000285497.1, BD68_RS21050, WP_001339851.1, WP_001298457.1, BD68_RS02020, WP_029594304.1, BD68_RS07655, WP_000440775.1, BD68_RS01940, BD68_RS01955, BD68_RS18910, BD68_RS01950, WP_000724164.1, BD68_RS08160, BD68_RS08155, WP_000808354.1, WP_001171665.1, BD68_RS08170, BD68_RS06050, WP_000091263.1, BD68_RS10635, BD68_RS11315, BD68_RS11390, WP_000043615.1, WP_000048190.1, WP_024183167.1, BD68_RS11310, BD68_RS11365, BD68_RS01750, BD68_RS03910, WP_000645407.1, BD68_RS11325, BD68_RS28090, BD68_RS13610, WP_001170687.1, WP_000546433.1, BD68_RS00700, BD68_RS11135, BD68_RS16465, BD68_RS22510, WP_001409619.1, BD68_RS02140, WP_000144097.1, BD68_RS02135, WP_001179755.1, BD68_RS02145, BD68_RS01490, WP_001289165.1, WP_000799949.1, BD68_RS04735, WP_000853194.1, WP_000858533.1, BD68_RS01515, WP_001339221.1, BD68_RS18745, BD68_RS04050, WP_001149592.1, BD68_RS01465, WP_000789981.1